Lactobacillus reuteri 100-23 (Tjmoutinho/Lactobacillus): Exchange and demand reactions
Organism: Limosilactobacillus reuteri subsp. rodentium
96 reactions.

Boundary reactions, extracellular, both ways: Urea; H+; L-methionine R-oxide; Pb; Glycine; L-alanylglycine; ala-L-Thr-L; ala-L-glu-L; Salicin; Cd2+; GLUM; D-Fructose; H2O; L-Glutamate; Na+; Cu2+; Glycerol-3-phosphate; L-Arabinose; D-Mannitol; Cys-Gly; GLCN; NH3; L-Arginine; Ornithine; Fe2+; Maltose; Nicotinamide ribonucleotide; Glycerol; Gly-Met; Phosphate; L-Methionine; Zn2+; ala-L-asp-L; D-Glucose; Sucrose; Dulcose; Gly-Phe; D-Serine; GABA; L-Serine; Xylose; D-Methionine; N-Acetyl-D-glucosamine; Gly-Cys; Ursin; XAN; Gly-Gln; Riboflavin; Sorbitol; D-Alanine; Galactose; Mg; L-Malate; D-Mannose; L-Lysine; Gly-Tyr; fe3; Mn2+; Co2+; L-Methionine S-oxide; Cl-; 2-Oxoglutarate; Hg2+; Ala-Leu; gly-asp-L; TRHL; HYXN; gly-pro-L; Gly-Leu; BIOT; O2; gly-glu-L; Ala-Gln; Uracil; L-Glutamine; met-L-ala-L; gly-asn-L; K+; Ala-His; Thiamin; CELB; CO2; Sulfate; ocdca; 4-Hydroxybenzoate; Heme; L-Isoleucine; Folate; Guanosine; Ca2+; L-Valine; Menaquinone 7; CoA; L-Tryptophan; Spermidine.

Boundary reactions, cytosol, both ways: Biomass.